A KEGG organism pathway
Organism: Actinoplanes sp. NBRC 14428 (Prokaryotes > Bacteria > Actinomycetota > Actinoplanes)
Projected from a reference pathway through KEGG orthologs, so not all of it need apply to this organism.

Reaction sequence 1:
1. D-Glucose 1-phosphate => dTDP-glucose. dTTP + D-Glucose 1-phosphate <=> Diphosphate + dTDP-glucose (R02328, EC 2.7.7.24). Catalysed by glucose-1-phosphate thymidylyltransferase: rfbA (Asp14428_11800).
2. dTDP-glucose => dTDP-4-oxo-6-deoxy-D-glucose. dTDP-glucose <=> dTDP-4-oxo-6-deoxy-D-glucose + H2O (R06513, EC 4.2.1.46). Catalysed by dTDP-glucose 4,6-dehydratase: rfbB (Asp14428_79300), Asp14428_11780, Asp14428_48150.
3. dTDP-4-oxo-6-deoxy-D-glucose <=> dTDP-4-dehydro-beta-L-rhamnose (R06514, EC 5.1.3.13). Catalysed by dTDP-4-dehydrorhamnose 3,5-epimerase: Asp14428_11810.
4. dTDP-4-dehydro-beta-L-rhamnose => dTDP-L-rhamnose. dTDP-L-rhamnose + NADP+ <=> dTDP-4-dehydro-beta-L-rhamnose + NADPH + H+ (R02777, EC 1.1.1.133). Catalysed by dTDP-4-dehydrorhamnose reductase: Asp14428_71930, rfbD (Asp14428_11770).

Further reactions:
- D-Glucose 1-phosphate <=> D-Glucose 6-phosphate (R08639, EC 5.4.2.2). Catalysed by phosphoglucomutase: Asp14428_04290.
- D-Glucose 6-phosphate <=> 1D-myo-Inositol 3-phosphate (R07324, EC 5.5.1.4). Catalysed by myo-inositol-1-phosphate synthase: Asp14428_04990, Asp14428_47420.
- 1D-myo-Inositol 3-phosphate => myo-Inositol. 1D-myo-Inositol 3-phosphate + H2O <=> myo-Inositol + Orthophosphate (R01187, EC 3.1.3.25). Catalysed by myo-inositol-1(or 4)-monophosphatase: suhB (Asp14428_63680).
- myo-Inositol => 2,4,6/3,5-Pentahydroxycyclohexanone. myo-Inositol + NAD+ <=> 2,4,6/3,5-Pentahydroxycyclohexanone + NADH + H+ (R01183, EC 1.1.1.18). Catalysed by myo-inositol 2-dehydrogenase / D-chiro-inositol 1-dehydrogenase: iolG (Asp14428_03840).
- D-Glucose => D-Glucose 6-phosphate. ATP + D-Glucose <=> ADP + D-Glucose 6-phosphate (R00299, EC 2.7.1.2). Catalysed by glucokinase: Asp14428_80440, Asp14428_26080, Asp14428_51960.

This pathway is Streptomycin biosynthesis - Actinoplanes sp. NBRC 14428.
KEGG pathway actr00521
Class: Metabolism > Biosynthesis of other secondary metabolites

Streptomycin is an aminocyclitol-aminoglycoside antibiotic produced by Streptomyces griseus. Streptomycin consists of aminocyclitol (streptidine), 6-deoxyhexose (streptose), and N-methyl-L-glucosamine moieties, which are formed by independent biosynthetic pathways. All of the moieties are derived from D-glucose. The streptidine moiety is synthesized via myo-inositol, which is then oxidized at C-1 and transaminated to give scyllo-inosamine. After phosphorylation, the compound is transamidinated by arginine. The same procedure is repeated at the C-3 position. The streptose moiety is made from D-glucose via a dTDP-glucose pathway. The exact biosynthetic route for the N-methyl-L-glucosamine moiety is unknown, though the biosynthetic gene cluster have been proposed.

Modules complete in this genome:
- dTDP-L-Rha biosynthesis, Glc-1P => dTDP-L-Rha (M00793)
